One subsystem of AGORA2 Bacillus wiedmannii BAG6X1 1, a genome-scale metabolic model of Bacillus wiedmannii BAG6X1 1, version 2.01: 5 reactions and 11 genes.

1. Propanoate:CoA ligase (AMP-forming) irreversible
   ATP + H+ + Propionate => Propinol adenylate + Diphosphate  (cytosol)
   Genes: Bacillus_wiedmannii_BAG6X1_1__.RAST.CDS.4386

2. Propinol Adenylate:Coa Ligase (AMP-Forming) Ec:6.2.1.17 Ec:6.2.1.1
   Propinol adenylate + CoA <=> AMP + H+ + Propanoyl-CoA  (cytosol)
   Genes: Bacillus_wiedmannii_BAG6X1_1__.RAST.CDS.4386

3. ATP:(R)-Glycerate 3-Phosphotransferase Ec:2.7.1.31
   ATP + D-glycerate => 3-Phospho-D-glycerate + ADP + H+  (cytosol)
   Genes: Bacillus_wiedmannii_BAG6X1_1__.RAST.CDS.1916 or Bacillus_wiedmannii_BAG6X1_1__.RAST.CDS.5444 or Bacillus_wiedmannii_BAG6X1_1__.RAST.CDS.5580 or Bacillus_wiedmannii_BAG6X1_1__.RAST.CDS.1688 or Bacillus_wiedmannii_BAG6X1_1__.RAST.CDS.5402 or Bacillus_wiedmannii_BAG6X1_1__.RAST.CDS.1762 or Bacillus_wiedmannii_BAG6X1_1__.RAST.CDS.837 or Bacillus_wiedmannii_BAG6X1_1__.RAST.CDS.226 or Bacillus_wiedmannii_BAG6X1_1__.RAST.CDS.2250

4. Isocitrate:NADP+ Oxidoreductase (Decarboxylating) Ec:1.1.1.42
   Isocitrate + NADP+ <=> oxalatosuccinate(3-) + H+ + NADPH  (cytosol)
   Genes: Bacillus_wiedmannii_BAG6X1_1__.RAST.CDS.4305

5. Oxalosuccinate:NADP+ Oxidoreductase (Decarboxylating) Ec:1.1.1.42
   oxalatosuccinate(3-) + H+ => 2-Oxoglutarate + CO2  (cytosol)
   Genes: Bacillus_wiedmannii_BAG6X1_1__.RAST.CDS.4305

Genes: Bacillus_wiedmannii_BAG6X1_1__.RAST.CDS.4305, Bacillus_wiedmannii_BAG6X1_1__.RAST.CDS.4386, Bacillus_wiedmannii_BAG6X1_1__.RAST.CDS.1916, Bacillus_wiedmannii_BAG6X1_1__.RAST.CDS.5444, Bacillus_wiedmannii_BAG6X1_1__.RAST.CDS.5580, Bacillus_wiedmannii_BAG6X1_1__.RAST.CDS.1688, Bacillus_wiedmannii_BAG6X1_1__.RAST.CDS.5402, Bacillus_wiedmannii_BAG6X1_1__.RAST.CDS.1762, Bacillus_wiedmannii_BAG6X1_1__.RAST.CDS.837, Bacillus_wiedmannii_BAG6X1_1__.RAST.CDS.226, Bacillus_wiedmannii_BAG6X1_1__.RAST.CDS.2250

Subsystem: Unassigned